Cardiolipin Biosynthesis CL(18:4(6Z,9Z,12Z,15Z)/18:2(9Z,12Z)/20:4(5Z,8Z,11Z,14Z)/18:0) (SMP0660539)

Organism: Rattus norvegicus
Category: Metabolite Pathway / Metabolic
Propagated by homology from S

Description:
Cardiolipin (CL) is an important component of the inner mitochondrial membrane where it constitutes about 20% of the total lipid composition. It is essential for the optimal function of numerous enzymes that are involved in mitochondrial energy metabolism (Wikipedia). Cardiolipin biosynthesis occurs mainly in the mitochondria, but there also exists an alternative synthesis route for CDP-diacylglycerol that takes place in the endoplasmic reticulum. This second route may supplement this pathway. All membrane-localized enzymes are coloured dark green in the image. First, dihydroxyacetone phosphate (or glycerone phosphate) from glycolysis is used by the cytosolic enzyme glycerol-3-phosphate dehydrogenase [NAD(+)] to synthesize sn-glycerol 3-phosphate. Second, the mitochondrial outer membrane enzyme glycerol-3-phosphate acyltransferase esterifies an acyl-group to the sn-1 position of sn-glycerol 3-phosphate to form 1-acyl-sn-glycerol 3-phosphate (lysophosphatidic acid or LPA). Third, the enzyme 1-acyl-sn-glycerol-3-phosphate acyltransferase converts LPA into phosphatidic acid (PA or 1,2-diacyl-sn-glycerol 3-phosphate) by esterifying an acyl-group to the sn-2 position of the glycerol backbone. PA is then transferred to the inner mitochondrial membrane to continue cardiolipin synthesis. Fourth, magnesium-dependent phosphatidate cytidylyltransferase catalyzes the conversion of PA into CDP-diacylglycerol. Fifth, CDP-diacylglycerol--glycerol-3-phosphate 3-phosphatidyltransferase synthesizes phosphatidylglycerophosphate (PGP). Sixth, phosphatidylglycerophosphatase and protein-tyrosine phosphatase dephosphorylates PGP to form phosphatidylglycerol (PG). Last, cardiolipin synthase catalyzes the synthesis of cardiolipin by transferring a phosphatidyl group from a second CDP-diacylglycerol to PG. It requires a divalent metal cation cofactor.

References:
PMID 15057822, PMID 22673903, PMID 15489334, PMID 15632090